One subsystem of 1841867.273 (emmamglass/ProbioticsAndWomensHealth), a genome-scale metabolic model of Merdimmobilis hominis: 13 reactions and 14 genes.
The model file names no subsystems; reactions are grouped by the subsystem or pathway that their identifiers have in BiGG, VMH, KEGG or MetaCyc, so a group may be only a fragment of its pathway.
Gene identifiers with a prefix, such as caba:SBC2_45820, appear to be sequence matches in KEGG and can belong to other species.

reaction | equation | compartment | EC | gene rule | PMID
cardiolipin synthase | 2 Phosphatidylglycerol <-> Glycerol + Cardiolipin | cytosol | 2.7.8.- | caba:SBC2_45820 or dmt:DESME_14905 or xph:XppCFBP6546_13635 or csep:CP523_07045 | -
Cdp-Diacylglycerol:Phosphatidylglycerol 3-Phosphatidyltransferase | CDP-diacylglycerol + Phosphatidylglycerol <-> Cardiolipin + CMP + H+ | cytosol | 2.7.8.- | elim:B2M23_18465 | -
CTP:phosphatidate cytidyltransferase | 1,2-diacyl-sn-glycerol 3-phosphate + CTP <-> CDP-diacylglycerol + PPi | cytosol | 2.7.7.41 | eha:Ethha_1620 | -
CDPdiacylglycerol:sn-glycerol-3-phosphate 3-phosphatidyltransferase | Glycerol-3-phosphate + CDP-diacylglycerol <-> Phosphatidylglycerophosphate + CMP + H+ | cytosol | 2.7.8.5 | ccel:CCDG5_1684 | -
Glycerophosphodiester phosphodiesterase (Glycerophosphoethanolamine) | Glycerophosphoethanolamine + H2O -> Aminoethanol + H+ + Glycerol-3-phosphate | cytosol | 3.1.4.2, 3.1.4.46 | cct:CC1_05870 or lpil:LIP_0210 | -
RXN-6841 | FAD + Glycerol-3-phosphate <-> FADH2 + Glycerone-phosphate | cytosol | 1.1.5.3, 1.1.99.5 | pmo:Pmob_0283 or egv:EGCR1_05095 | -
1.1.1.8-RXN | NAD + Glycerol-3-phosphate <-> NADH + H+ + Glycerone-phosphate | cytosol | 1.1.1.8, 1.1.1.94 | ccel:CCDG5_1384 | -
Glycerol-3-Phosphate Dehydrogenase (Nad(P)+)-(Nadp) | NADP + Glycerol-3-phosphate <-> NADPH + H+ + Glycerone-phosphate | cytosol | 1.1.1.94 | ccel:CCDG5_1384 | -
Sn-Glycero-3-Phosphocholine Glycerophosphohydrolase | Glycerophosphocholine + H2O -> Choline + H+ + Glycerol-3-phosphate | cytosol | 3.1.4.2, 3.1.4.46 | cct:CC1_05870 or lpil:LIP_0210 | -
Phsophatidyl-L-serine carboxy-lyase | ps_BS + H+ <-> Phosphatidylethanolamine + CO2 | cytosol | 4.1.1.65 | lwl:FHG68_12300 | -
S-Adenosyl-L-methionine:phosphatidylethanolamine N-methyltransferase | S-Adenosyl-L-methionine + Phosphatidylethanolamine <-> Phosphatidyl-N-methylethanolamine + S-Adenosyl-homocysteine + H+ | cytosol | 2.1.1.17 | pseq:AD006_26945 | -
S-Adenosyl-L-Methionine:Phosphatidyl-N-Dimethylethanolamine N-Methyltransferase | Phosphatidyl-N-dimethylethanolamine + S-Adenosyl-L-methionine <-> Lecithin + S-Adenosyl-homocysteine + H+ | cytosol | 2.1.1.71 | pseq:AD006_26945 | -
Phosphatidyl-N-Methylethanolamine N-Methyltransferase | S-Adenosyl-L-methionine + Phosphatidyl-N-methylethanolamine <-> S-Adenosyl-homocysteine + H+ + Phosphatidyl-N-dimethylethanolamine | cytosol | 2.1.1.71 | pseq:AD006_26945 | -

Subsystem: Glycerophospholipid metabolism